A KEGG organism pathway
Organism: Phaeoacremonium minimum (Eukaryotes > Fungi > Ascomycetes > Sordariomycetes)
Projected from a reference pathway through KEGG orthologs, so not all of it need apply to this organism.

## Reaction sequence 1
1. L-Tryptophan => L-Formylkynurenine. L-Tryptophan + Oxygen <=> L-Formylkynurenine (R00678, EC 1.13.11.52). Catalysed by indoleamine 2,3-dioxygenase: UCRPA7_1826, UCRPA7_5970, UCRPA7_8045.
2. L-Formylkynurenine => L-Kynurenine. L-Formylkynurenine + H2O <=> Formate + L-Kynurenine (R01959, EC 3.5.1.9). Catalysed by kynurenine formamidase: UCRPA7_1550.
3. L-Kynurenine => 3-Hydroxy-L-kynurenine. L-Kynurenine + Oxygen + NADPH + H+ <=> 3-Hydroxy-L-kynurenine + NADP+ + H2O (R01960, EC 1.14.13.9). Catalysed by kynurenine 3-monooxygenase: UCRPA7_7403.
4. 3-Hydroxy-L-kynurenine => 3-Hydroxyanthranilate. 3-Hydroxy-L-kynurenine + H2O <=> 3-Hydroxyanthranilate + L-Alanine (R02668, EC 3.7.1.3). Catalysed by kynureninase: UCRPA7_3885, UCRPA7_8044.
5. 3-Hydroxyanthranilate => 2-Amino-3-carboxymuconate semialdehyde. 3-Hydroxyanthranilate + Oxygen <=> 2-Amino-3-carboxymuconate semialdehyde (R02665, EC 1.13.11.6). Catalysed by 3-hydroxyanthranilate 3,4-dioxygenase: UCRPA7_6567.
6. 2-Amino-3-carboxymuconate semialdehyde => Quinolinate. Quinolinate + H2O <=> 2-Amino-3-carboxymuconate semialdehyde (R04293). Non-enzymatic.
7. Quinolinate => Nicotinate D-ribonucleotide. Nicotinate D-ribonucleotide + Diphosphate + CO2 <=> Quinolinate + 5-Phospho-alpha-D-ribose 1-diphosphate (R03348, EC 2.4.2.19). Catalysed by nicotinate-nucleotide pyrophosphorylase (carboxylating): UCRPA7_8567.
8. Nicotinate D-ribonucleotide => Deamino-NAD+. ATP + Nicotinate D-ribonucleotide <=> Diphosphate + Deamino-NAD+ (R03005, EC 2.7.7.1, 2.7.7.18). Catalysed by nicotinamide mononucleotide adenylyltransferase: UCRPA7_4731.
9. Deamino-NAD+ => NAD+. ATP + Deamino-NAD+ + L-Glutamine + H2O <=> AMP + Diphosphate + NAD+ + L-Glutamate (R00257, EC 6.3.5.1). Catalysed by NAD+ synthase (glutamine-hydrolysing): UCRPA7_5304.

## Reaction sequence 2 (genes listed for only part of it)
1. Glycine + NAD+ => ADP-5-ethyl-4-methylthiazole-2-carboxylate. NAD+ + Glycine + [Protein]-L-cysteine <=> ADP-5-ethyl-4-methylthiazole-2-carboxylate + Nicotinamide + [Protein]-dehydroalanine + 3 H2O (R10685, EC 2.4.2.60). Catalysed by cysteine-dependent adenosine diphosphate thiazole synthase: UCRPA7_2510.
2. ADP-5-ethyl-4-methylthiazole-2-carboxylate => 2-(2-Carboxy-4-methylthiazol-5-yl)ethyl phosphate. Reaction R10711. No gene is listed for this step.
3. New starting compound: Pyridoxal phosphate => 4-Amino-2-methyl-5-(phosphooxymethyl)pyrimidine. Pyridoxal phosphate + L-Histidine <=> 4-Amino-2-methyl-5-(phosphooxymethyl)pyrimidine (R10686). Catalysed by pyrimidine precursor biosynthesis enzyme: UCRPA7_4536.
4. 4-Amino-2-methyl-5-(phosphooxymethyl)pyrimidine => 4-Amino-5-hydroxymethyl-2-methylpyrimidine diphosphate. ATP + 4-Amino-2-methyl-5-(phosphooxymethyl)pyrimidine <=> ADP + 4-Amino-5-hydroxymethyl-2-methylpyrimidine diphosphate (R04509, EC 2.7.4.7). Catalysed by hydroxymethylpyrimidine/phosphomethylpyrimidine kinase / thiaminase: UCRPA7_3860.
5. 4-Amino-5-hydroxymethyl-2-methylpyrimidine diphosphate + 2-(2-Carboxy-4-methylthiazol-5-yl)ethyl phosphate => Thiamin monophosphate. 4-Amino-5-hydroxymethyl-2-methylpyrimidine diphosphate + 2-(2-Carboxy-4-methylthiazol-5-yl)ethyl phosphate <=> Thiamin monophosphate + Diphosphate + CO2 (R10712, EC 2.5.1.3). Catalysed by thiamine-phosphate diphosphorylase / hydroxyethylthiazole kinase: UCRPA7_1662.
6. Thiamin monophosphate => Thiamine. Thiamin monophosphate + H2O <=> Thiamine + Orthophosphate (R02135, EC 3.1.3.1). Catalysed by alkaline phosphatase: UCRPA7_3867, UCRPA7_8801.
7. Thiamine => Thiamin diphosphate. ATP + Thiamine <=> AMP + Thiamin diphosphate (R00619, EC 2.7.6.2). Catalysed by thiamine pyrophosphokinase: UCRPA7_4064.

## Reaction sequence 3
1. IMP => N6-(1,2-Dicarboxyethyl)-AMP. GTP + IMP + L-Aspartate <=> GDP + Orthophosphate + N6-(1,2-Dicarboxyethyl)-AMP (R01135, EC 6.3.4.4). Catalysed by adenylosuccinate synthase: UCRPA7_5866.
2. N6-(1,2-Dicarboxyethyl)-AMP => AMP. N6-(1,2-Dicarboxyethyl)-AMP <=> Fumarate + AMP (R01083, EC 4.3.2.2). Catalysed by adenylosuccinate lyase: UCRPA7_3239.
3. AMP => ADP. ATP + AMP <=> 2 ADP (R00127, EC 2.7.4.3). Catalysed by adenylate kinase: UCRPA7_4084; adenylate kinase: UCRPA7_8361. Alternatively: Nucleoside triphosphate + AMP <=> NDP + ADP (R00333, EC 2.7.4.10). Catalysed by nucleoside-triphosphate--adenylate kinase: UCRPA7_3658.
4. ADP => ATP. ATP + NDP <=> ADP + Nucleoside triphosphate (R00331, EC 2.7.4.6). Catalysed by nucleoside-diphosphate kinase: UCRPA7_5851.

## Reaction sequence 4
1. UMP <=> UDP. ATP + UMP <=> ADP + UDP (R00158, EC 2.7.4.14). Catalysed by UMP-CMP kinase: UCRPA7_2559.
2. UDP <=> UTP. ATP + UDP <=> ADP + UTP (R00156, EC 2.7.4.6). Catalysed by nucleoside-diphosphate kinase: UCRPA7_5851.
3. UTP => CTP. ATP + UTP + Ammonia <=> ADP + Orthophosphate + CTP (R00571, EC 6.3.4.2). Catalysed by CTP synthase: UCRPA7_2288. Alternatively: ATP + UTP + L-Glutamine + H2O <=> ADP + Orthophosphate + CTP + L-Glutamate (R00573, EC 6.3.4.2). Catalysed by CTP synthase: UCRPA7_2288.
4. CTP <=> CDP. ATP + CDP <=> ADP + CTP (R00570, EC 2.7.4.6). Catalysed by nucleoside-diphosphate kinase: UCRPA7_5851.

## Reaction sequence 5
1. GTP => (8S)-3',8-Cyclo-7,8-dihydroguanosine 5'-triphosphate. GTP + S-Adenosyl-L-methionine + Reduced acceptor <=> (8S)-3',8-Cyclo-7,8-dihydroguanosine 5'-triphosphate + 5'-Deoxyadenosine + L-Methionine + Acceptor (R09394, EC 4.1.99.22). Catalysed by GTP 3',8-cyclase: UCRPA7_1722.
2. (8S)-3',8-Cyclo-7,8-dihydroguanosine 5'-triphosphate => Precursor Z. (8S)-3',8-Cyclo-7,8-dihydroguanosine 5'-triphosphate + H2O <=> Precursor Z + Diphosphate (R11372, EC 4.6.1.17). Catalysed by cyclic pyranopterin monophosphate synthase: UCRPA7_1721.
3. Precursor Z => Molybdopterin. Precursor Z + 2 Thiocarboxy-[sulfur-carrier protein] <=> Molybdopterin + 2 Sulfur-carrier protein (R09395, EC 2.8.1.12). Catalysed by molybdopterin synthase catalytic subunit: UCRPA7_5710.
4. Molybdopterin => Adenylated molybdopterin. ATP + Molybdopterin <=> Diphosphate + Adenylated molybdopterin (R09726, EC 2.7.7.75). Catalysed by gephyrin: UCRPA7_3006.
5. Adenylated molybdopterin => Molybdoenzyme molybdenum cofactor. Adenylated molybdopterin + Molybdate <=> Molybdoenzyme molybdenum cofactor + AMP + H2O (R09735, EC 2.10.1.1). Catalysed by gephyrin: UCRPA7_3006.

## Reaction sequence 6
1. Tetrahydrofolate => 5,10-Methylenetetrahydrofolate. 5,10-Methylenetetrahydrofolate + Glycine + H2O <=> Tetrahydrofolate + L-Serine (R00945, EC 2.1.2.1). Catalysed by glycine hydroxymethyltransferase: UCRPA7_5014.
2. 5,10-Methylenetetrahydrofolate <=> 5,10-Methenyltetrahydrofolate. 5,10-Methylenetetrahydrofolate + NADP+ <=> 5,10-Methenyltetrahydrofolate + NADPH (R01220, EC 1.5.1.5). Catalysed by methylenetetrahydrofolate dehydrogenase (NADP+) / methenyltetrahydrofolate cyclohydrolase / formyltetrahydrofolate synthetase: UCRPA7_1000.
3. 5,10-Methenyltetrahydrofolate <=> 10-Formyltetrahydrofolate. 5,10-Methenyltetrahydrofolate + H2O <=> 10-Formyltetrahydrofolate + H+ (R01655, EC 3.5.4.9). Catalysed by methylenetetrahydrofolate dehydrogenase (NADP+) / methenyltetrahydrofolate cyclohydrolase / formyltetrahydrofolate synthetase: UCRPA7_1000.
4. 10-Formyltetrahydrofolate => Tetrahydrofolate. Tetrahydrofolate + Formate + ATP <=> ADP + Orthophosphate + 10-Formyltetrahydrofolate (R00943, EC 6.3.4.3). Catalysed by methylenetetrahydrofolate dehydrogenase (NADP+) / methenyltetrahydrofolate cyclohydrolase / formyltetrahydrofolate synthetase: UCRPA7_1000.

## Reaction sequence 7
1. Octanoyl-[acp] => [Glycine cleavage system H]-N6-octanoyl-L-lysine. Octanoyl-[acp] + Glycine cleavage system H <=> [Glycine cleavage system H]-N6-octanoyl-L-lysine + Acyl-carrier protein (R12428, EC 2.3.1.181). Catalysed by lipoyl(octanoyl) transferase 2: UCRPA7_2878.
2. [Glycine cleavage system H]-N6-octanoyl-L-lysine => Dihydrolipoylprotein. [Glycine cleavage system H]-N6-octanoyl-L-lysine + [Fe-S] cluster scaffold protein carrying a [4Fe-4S]2+ cluster + 2 S-Adenosyl-L-methionine + 2 Reduced [2Fe-2S] ferredoxin + 8 H+ <=> Dihydrolipoylprotein + [Fe-S] cluster scaffold protein + 2 Hydrogen sulfide + 4 Fe2+ + 2 L-Methionine + 2 5'-Deoxyadenosine + 2 Oxidized [2Fe-2S] ferredoxin (R12424, EC 2.8.1.8). Catalysed by lipoyl synthase: UCRPA7_8574.

## Reaction sequence 8 (genes listed for only part of it)
1. L-Glutamate => L-Glutamyl-tRNA(Glu). tRNA(Glu) + L-Glutamate + ATP <=> L-Glutamyl-tRNA(Glu) + Diphosphate + AMP (R05578, EC 6.1.1.17). Catalysed by glutamyl-tRNA synthetase: UCRPA7_4277.
2. L-Glutamyl-tRNA(Glu) => (S)-4-Amino-5-oxopentanoate. Reaction R04109. No gene is listed for this step.
3. (S)-4-Amino-5-oxopentanoate => 5-Aminolevulinate. 5-Aminolevulinate <=> (S)-4-Amino-5-oxopentanoate (R02272, EC 5.4.3.8). Catalysed by glutamate-1-semialdehyde 2,1-aminomutase: UCRPA7_3485, UCRPA7_7017, UCRPA7_7156, UCRPA7_8778.
4. 5-Aminolevulinate => Porphobilinogen. 2 5-Aminolevulinate <=> Porphobilinogen + 2 H2O (R00036, EC 4.2.1.24). Catalysed by porphobilinogen synthase: UCRPA7_947.
5. Porphobilinogen => Hydroxymethylbilane. 4 Porphobilinogen + H2O <=> Hydroxymethylbilane + 4 Ammonia (R00084, EC 2.5.1.61). Catalysed by hydroxymethylbilane synthase: UCRPA7_6980.
6. Hydroxymethylbilane => Uroporphyrinogen III. Reaction R03165. No gene is listed for this step.
7. Uroporphyrinogen III => Coproporphyrinogen III. Uroporphyrinogen III <=> Coproporphyrinogen III + 4 CO2 (R03197, EC 4.1.1.37). Catalysed by uroporphyrinogen decarboxylase: UCRPA7_3949.
8. Coproporphyrinogen III => Protoporphyrinogen IX. Coproporphyrinogen III + Oxygen <=> Protoporphyrinogen IX + 2 CO2 + 2 H2O (R03220, EC 1.3.3.3). Catalysed by coproporphyrinogen III oxidase: UCRPA7_4086.
9. Protoporphyrinogen IX => Protoporphyrin. Protoporphyrinogen IX + 3 Oxygen <=> Protoporphyrin + 3 Hydrogen peroxide (R03222, EC 1.3.3.4). Catalysed by protoporphyrinogen/coproporphyrinogen III oxidase: UCRPA7_6513.
10. Protoporphyrin => Heme. Protoporphyrin + Fe2+ <=> Heme + 2 H+ (R00310, EC 4.98.1.1). Catalysed by protoporphyrin/coproporphyrin ferrochelatase: UCRPA7_470.

## Reaction sequence 9
1. L-Glutamine => Carbamoyl phosphate. 2 ATP + L-Glutamine + HCO3- + H2O <=> 2 ADP + Orthophosphate + L-Glutamate + Carbamoyl phosphate (R00575, EC 6.3.5.5). Catalysed by carbamoyl-phosphate synthase large subunit: UCRPA7_2447; carbamoyl-phosphate synthase small subunit: UCRPA7_2995; carbamoyl-phosphate synthase / aspartate carbamoyltransferase: UCRPA7_7878.
2. Carbamoyl phosphate => N-Carbamoyl-L-aspartate. Carbamoyl phosphate + L-Aspartate <=> Orthophosphate + N-Carbamoyl-L-aspartate (R01397, EC 2.1.3.2). Catalysed by carbamoyl-phosphate synthase / aspartate carbamoyltransferase: UCRPA7_7878.
3. N-Carbamoyl-L-aspartate => (S)-Dihydroorotate. (S)-Dihydroorotate + H2O <=> N-Carbamoyl-L-aspartate (R01993, EC 3.5.2.3). Catalysed by dihydroorotase: UCRPA7_4579.
4. (S)-Dihydroorotate => Orotate. (S)-Dihydroorotate + Fumarate <=> Orotate + Succinate (R01867, EC 1.3.98.1). Catalysed by dihydroorotate dehydrogenase (fumarate): UCRPA7_6289. Alternatively: (S)-Dihydroorotate + Quinone <=> Orotate + Hydroquinone (R01868, EC 1.3.5.2). Catalysed by dihydroorotate dehydrogenase: UCRPA7_3298.
5. Orotate + 5-Phospho-alpha-D-ribose 1-diphosphate => Orotidine 5'-phosphate. Orotidine 5'-phosphate + Diphosphate <=> Orotate + 5-Phospho-alpha-D-ribose 1-diphosphate (R01870, EC 2.4.2.10). Catalysed by orotate phosphoribosyltransferase: UCRPA7_7953; uridine monophosphate synthetase: UCRPA7_8226.
6. Orotidine 5'-phosphate => UMP. Orotidine 5'-phosphate <=> UMP + CO2 (R00965, EC 4.1.1.23). Catalysed by uridine monophosphate synthetase: UCRPA7_8226.

## Reaction sequence 10 (genes listed for only part of it)
1. GTP => 2,5-Diamino-6-(5-phospho-D-ribosylamino)pyrimidin-4(3H)-one. GTP + 4 H2O <=> Formate + 2,5-Diamino-6-(5-phospho-D-ribosylamino)pyrimidin-4(3H)-one + 2 Orthophosphate (R00425, EC 3.5.4.25). Catalysed by GTP cyclohydrolase II: UCRPA7_268.
2. 2,5-Diamino-6-(5-phospho-D-ribosylamino)pyrimidin-4(3H)-one => 5-Amino-6-(5'-phosphoribosylamino)uracil. Reaction R03459. No gene is listed for this step.
3. 5-Amino-6-(5'-phosphoribosylamino)uracil => 5-Amino-6-(5'-phospho-D-ribitylamino)uracil. Reaction R03458. No gene is listed for this step.
4. 5-Amino-6-(5'-phospho-D-ribitylamino)uracil => 5-Amino-6-(1-D-ribitylamino)uracil. Reaction R07280. No gene is listed for this step.
5. New starting compound: D-Ribulose 5-phosphate => L-3,4-Dihydroxybutan-2-one 4-phosphate. D-Ribulose 5-phosphate <=> L-3,4-Dihydroxybutan-2-one 4-phosphate + Formate (R07281, EC 4.1.99.12). Catalysed by 3,4-dihydroxy 2-butanone 4-phosphate synthase: UCRPA7_2694.
6. 5-Amino-6-(1-D-ribitylamino)uracil + L-3,4-Dihydroxybutan-2-one 4-phosphate => 6,7-Dimethyl-8-(D-ribityl)lumazine. 5-Amino-6-(1-D-ribitylamino)uracil + L-3,4-Dihydroxybutan-2-one 4-phosphate <=> 6,7-Dimethyl-8-(D-ribityl)lumazine + 2 H2O + Orthophosphate (R04457, EC 2.5.1.78). Catalysed by 6,7-dimethyl-8-ribityllumazine synthase: UCRPA7_7622.
7. 6,7-Dimethyl-8-(D-ribityl)lumazine => Riboflavin. 2 6,7-Dimethyl-8-(D-ribityl)lumazine <=> Riboflavin + 5-Amino-6-(1-D-ribitylamino)uracil (R00066, EC 2.5.1.9). Catalysed by riboflavin synthase: UCRPA7_7602.
8. Riboflavin => FMN. ATP + Riboflavin <=> ADP + FMN (R00549, EC 2.7.1.26). Catalysed by riboflavin kinase: UCRPA7_2685.
9. FMN => FAD. ATP + FMN <=> Diphosphate + FAD (R00161, EC 2.7.7.2). Catalysed by FAD synthetase: UCRPA7_3364.

## Reaction sequence 11 (genes listed for only part of it)
1. L-Glutamyl-tRNA(Glu) => (S)-4-Amino-5-oxopentanoate. Reaction R04109. No gene is listed for this step.
2. (S)-4-Amino-5-oxopentanoate => 5-Aminolevulinate. Reaction R02272 (UCRPA7_3485, UCRPA7_7017, UCRPA7_7156, UCRPA7_8778), as in step 3 of reaction sequence 8.
3. 5-Aminolevulinate => Porphobilinogen. Reaction R00036 (UCRPA7_947), as in step 4 of reaction sequence 8.
4. Porphobilinogen => Hydroxymethylbilane. Reaction R00084 (UCRPA7_6980), as in step 5 of reaction sequence 8.
5. Hydroxymethylbilane => Uroporphyrinogen III. Reaction R03165. No gene is listed for this step.
6. Uroporphyrinogen III => Precorrin 2. 2 S-Adenosyl-L-methionine + Uroporphyrinogen III <=> 2 S-Adenosyl-L-homocysteine + Precorrin 2 (R03194, EC 2.1.1.107). Catalysed by uroporphyrin-III C-methyltransferase: UCRPA7_2873.
7. Precorrin 2 => Sirohydrochlorin. Precorrin 2 + NAD+ <=> Sirohydrochlorin + NADH + H+ (R03947, EC 1.3.1.76). Catalysed by precorrin-2 dehydrogenase / sirohydrochlorin ferrochelatase: UCRPA7_5070.
8. Sirohydrochlorin => Siroheme. Siroheme + 2 H+ <=> Fe2+ + Sirohydrochlorin (R02864, EC 4.99.1.4). Catalysed by precorrin-2 dehydrogenase / sirohydrochlorin ferrochelatase: UCRPA7_5070.

## Reaction sequence 12 (genes listed for only part of it)
1. L-Glutamyl-tRNA(Glu) => (S)-4-Amino-5-oxopentanoate. Reaction R04109. No gene is listed for this step.
2. (S)-4-Amino-5-oxopentanoate => 5-Aminolevulinate. Reaction R02272 (UCRPA7_3485, UCRPA7_7017, UCRPA7_7156, UCRPA7_8778), as in step 3 of reaction sequence 8.
3. 5-Aminolevulinate => Porphobilinogen. Reaction R00036 (UCRPA7_947), as in step 4 of reaction sequence 8.
4. Porphobilinogen => Hydroxymethylbilane. Reaction R00084 (UCRPA7_6980), as in step 5 of reaction sequence 8.
5. Hydroxymethylbilane => Uroporphyrinogen III. Reaction R03165. No gene is listed for this step.
6. Uroporphyrinogen III => Coproporphyrinogen III. Reaction R03197 (UCRPA7_3949), as in step 7 of reaction sequence 8.
7. Coproporphyrinogen III => Coproporphyrin III. Coproporphyrinogen III + 3 Oxygen <=> Coproporphyrin III + 3 Hydrogen peroxide (R04178, EC 1.3.3.15). Catalysed by protoporphyrinogen/coproporphyrinogen III oxidase: UCRPA7_6513.
8. Coproporphyrin III => Fe-coproporphyrin III. Fe-coproporphyrin III + 2 H+ <=> Coproporphyrin III + Fe2+ (R11329, EC 4.99.1.9). Catalysed by protoporphyrin/coproporphyrin ferrochelatase: UCRPA7_470.
9. Fe-coproporphyrin III => Heme. Reaction R11522. No gene is listed for this step.

## Reaction sequence 13 (genes listed for only part of it)
1. 4-Hydroxybenzoate + all-trans-Polyprenyl diphosphate => 4-Hydroxy-3-polyprenylbenzoate. all-trans-Polyprenyl diphosphate + 4-Hydroxybenzoate <=> 4-Hydroxy-3-polyprenylbenzoate + Diphosphate (R05000, EC 2.5.1.39). Catalysed by 4-hydroxybenzoate polyprenyltransferase: UCRPA7_4079.
2. 4-Hydroxy-3-polyprenylbenzoate => 3,4-Dihydroxy-5-polyprenylbenzoate. 4-Hydroxy-3-polyprenylbenzoate + 2 Reduced [2Fe-2S] ferredoxin + Oxygen + 2 H+ <=> 3,4-Dihydroxy-5-polyprenylbenzoate + 2 Oxidized [2Fe-2S] ferredoxin + H2O (R08770, EC 1.14.15.45). Catalysed by 4-hydroxy-3-polyprenylbenzoate 5-hydroxylase / 2-methoxy-6-polyprenylphenol 4-hydroxylase: UCRPA7_1235.
3. 3,4-Dihydroxy-5-polyprenylbenzoate => 3-Methoxy-4-hydroxy-5-polyprenylbenzoate. Reaction R08771. No gene is listed for this step.
4. 3-Methoxy-4-hydroxy-5-polyprenylbenzoate => 2-Polyprenyl-6-methoxyphenol. 3-Methoxy-4-hydroxy-5-polyprenylbenzoate <=> 2-Polyprenyl-6-methoxyphenol + CO2 (R08772, EC 4.1.1.130). Catalysed by 4-hydroxy-3-methoxy-5-polyprenylbenzoate decarboxylase: UCRPA7_2824.
5. 2-Polyprenyl-6-methoxyphenol => 2-Methoxy-6-all-trans-polyprenyl-1,4-benzoquinol. 2-Polyprenyl-6-methoxyphenol + 2 Reduced [2Fe-2S] ferredoxin + Oxygen + 2 H+ <=> 2-Methoxy-6-all-trans-polyprenyl-1,4-benzoquinol + 2 Oxidized [2Fe-2S] ferredoxin + H2O (R13426, EC 1.14.15.46). Catalysed by 4-hydroxy-3-polyprenylbenzoate 5-hydroxylase / 2-methoxy-6-polyprenylphenol 4-hydroxylase: UCRPA7_1235.
6. 2-Methoxy-6-all-trans-polyprenyl-1,4-benzoquinol => 5-Methoxy-2-methyl-3-(all-trans-polyprenyl)benzene-1,4-diol. S-Adenosyl-L-methionine + 2-Methoxy-6-all-trans-polyprenyl-1,4-benzoquinol <=> S-Adenosyl-L-homocysteine + 5-Methoxy-2-methyl-3-(all-trans-polyprenyl)benzene-1,4-diol (R09737, EC 2.1.1.201). Catalysed by 2-methoxy-6-polyprenyl-1,4-benzoquinol methylase: UCRPA7_7320.
7. 5-Methoxy-2-methyl-3-(all-trans-polyprenyl)benzene-1,4-diol => 2-Polyprenyl-3-methyl-6-methoxy-1,4-benzoquinone. Reaction R13456. No gene is listed for this step.
8. 2-Polyprenyl-3-methyl-6-methoxy-1,4-benzoquinone => 2-Polyprenyl-3-methyl-5-hydroxy-6-methoxy-1,4-benzoquinone. 2-Polyprenyl-3-methyl-6-methoxy-1,4-benzoquinone + NADH + Oxygen <=> 2-Polyprenyl-3-methyl-5-hydroxy-6-methoxy-1,4-benzoquinone + NAD+ + H2O (R13408, EC 1.14.13.253). Catalysed by 3-demethoxyubiquinone 3-hydroxylase (NADH): UCRPA7_1018.
9. 2-Polyprenyl-3-methyl-5-hydroxy-6-methoxy-1,4-benzoquinone => Ubiquinone. Reaction R08781. No gene is listed for this step.

## Reaction sequence 14 (genes listed for only part of it)
1. D-Glucose 1-phosphate => UDP-glucose. UTP + D-Glucose 1-phosphate <=> Diphosphate + UDP-glucose (R00289, EC 2.7.7.9). Catalysed by UTP--glucose-1-phosphate uridylyltransferase: UCRPA7_3960.
2. UDP-glucose => UDP-glucuronate. UDP-glucose + H2O + 2 NAD+ <=> UDP-glucuronate + 2 NADH + 2 H+ (R00286, EC 1.1.1.22). Catalysed by UDPglucose 6-dehydrogenase: UCRPA7_4337, UCRPA7_4366.
3. UDP-glucuronate => beta-D-Glucuronoside. Reaction R01383. No gene is listed for this step.
4. beta-D-Glucuronoside => D-Glucuronate. Reaction R01478. No gene is listed for this step.
5. D-Glucuronate => L-Gulonate. L-Gulonate + NADP+ <=> D-Glucuronate + NADPH + H+ (R01481, EC 1.1.1.2). Catalysed by alcohol dehydrogenase (NADP+): UCRPA7_1161, UCRPA7_2352, UCRPA7_4521, UCRPA7_4615, UCRPA7_7178, UCRPA7_7394.
6. L-Gulonate => L-Gulono-1,4-lactone. L-Gulono-1,4-lactone + H2O <=> L-Gulonate (R02933, EC 3.1.1.17). Catalysed by gluconolactonase: UCRPA7_2620, UCRPA7_3427, UCRPA7_4284, UCRPA7_4389.
7. L-Gulono-1,4-lactone => Ascorbate. L-Gulono-1,4-lactone + Oxygen <=> L-xylo-Hexulonolactone + Hydrogen peroxide (R03184, EC 1.1.3.8). Catalysed by L-gulonolactone oxidase: UCRPA7_4838. Then: Ascorbate <=> L-xylo-Hexulonolactone (R00647). Non-enzymatic. Alternatively: L-Gulono-1,4-lactone + Oxygen <=> Ascorbate + Hydrogen peroxide (R10053, EC 1.1.3.8). Catalysed by L-gulonolactone oxidase: UCRPA7_4838.

## Reaction sequence 15 (genes listed for only part of it)
1. L-Valine <=> 3-Methyl-2-oxobutanoic acid. L-Valine + 2-Oxoglutarate <=> 3-Methyl-2-oxobutanoic acid + L-Glutamate (R01214, EC 2.6.1.42). Catalysed by branched-chain amino acid aminotransferase: UCRPA7_1711, UCRPA7_7359, UCRPA7_755, UCRPA7_8427.
2. 3-Methyl-2-oxobutanoic acid => 2-Dehydropantoate. 5,10-Methylenetetrahydrofolate + 3-Methyl-2-oxobutanoic acid + H2O <=> Tetrahydrofolate + 2-Dehydropantoate (R01226, EC 2.1.2.11). Catalysed by 3-methyl-2-oxobutanoate hydroxymethyltransferase: UCRPA7_2728.
3. 2-Dehydropantoate => (R)-Pantoate. (R)-Pantoate + NADP+ <=> 2-Dehydropantoate + NADPH + H+ (R02472, EC 1.1.1.169). Catalysed by 2-dehydropantoate 2-reductase: UCRPA7_2826.
4. New starting compound: L-Aspartate => beta-Alanine. Reaction R00489. No gene is listed for this step.
5. (R)-Pantoate + beta-Alanine => Pantothenate. ATP + (R)-Pantoate + beta-Alanine <=> AMP + Diphosphate + Pantothenate (R02473, EC 6.3.2.1). Catalysed by pantoate--beta-alanine ligase: UCRPA7_7059.

## Reaction sequence 16 (genes listed for only part of it)
1. Pantothenate => D-4'-Phosphopantothenate. ATP + Pantothenate <=> ADP + D-4'-Phosphopantothenate (R03018, EC 2.7.1.33). Catalysed by type II pantothenate kinase: UCRPA7_2814.
2. D-4'-Phosphopantothenate => (R)-4'-Phosphopantothenoyl-L-cysteine. ATP + D-4'-Phosphopantothenate + L-Cysteine <=> AMP + Diphosphate + (R)-4'-Phosphopantothenoyl-L-cysteine (R04230, EC 6.3.2.51). Catalysed by phosphopantothenate---cysteine ligase (ATP): UCRPA7_5693.
3. (R)-4'-Phosphopantothenoyl-L-cysteine => Pantetheine 4'-phosphate. (R)-4'-Phosphopantothenoyl-L-cysteine <=> Pantetheine 4'-phosphate + CO2 (R03269, EC 4.1.1.36). Catalysed by phosphopantothenoylcysteine decarboxylase: UCRPA7_1890.
4. Pantetheine 4'-phosphate => Dephospho-CoA. Reaction R03035. No gene is listed for this step.
5. Dephospho-CoA => CoA. Reaction R00130. No gene is listed for this step.

## Further reactions
  3-Ketoglutaryl-[acp] methyl ester => 3-Hydroxyglutaryl-[acp] methyl ester. 3-Ketoglutaryl-[acp] methyl ester + NADPH + H+ <=> 3-Hydroxyglutaryl-[acp] methyl ester + NADP+ (R10116, EC 1.1.1.100). Catalysed by 3-oxoacyl-[acyl-carrier protein] reductase: UCRPA7_1775, UCRPA7_2020, UCRPA7_2072, UCRPA7_2328, UCRPA7_3616, UCRPA7_6174, UCRPA7_7527, UCRPA7_8527.
  3-Ketopimeloyl-[acp] methyl ester => 3-Hydroxypimeloyl-[acp] methyl ester. 3-Ketopimeloyl-[acp] methyl ester + NADPH + H+ <=> 3-Hydroxypimeloyl-[acp] methyl ester + NADP+ (R10120, EC 1.1.1.100). Catalysed by 3-oxoacyl-[acyl-carrier protein] reductase: UCRPA7_1775, UCRPA7_2020, UCRPA7_2072, UCRPA7_2328, UCRPA7_3616, UCRPA7_6174, UCRPA7_7527, UCRPA7_8527.
  4-Hydroxy-3-polyprenylbenzoate => 2-Polyprenylphenol. 2-Polyprenylphenol + CO2 <=> 4-Hydroxy-3-polyprenylbenzoate (R04985, EC 4.1.1.98). Catalysed by flavin prenyltransferase: UCRPA7_1729.
  D-Fructose 6-phosphate => D-Mannose 6-phosphate. D-Mannose 6-phosphate <=> D-Fructose 6-phosphate (R00772, EC 5.3.1.8). Catalysed by mannose-6-phosphate isomerase: UCRPA7_262.
  D-Mannose 6-phosphate <=> D-Mannose 1-phosphate (R01818, EC 5.4.2.8). Catalysed by phosphomannomutase: UCRPA7_3965.
  D-Mannose 1-phosphate => GDP-mannose. GTP + D-Mannose 1-phosphate <=> Diphosphate + GDP-mannose (R00885, EC 2.7.7.13). Catalysed by mannose-1-phosphate guanylyltransferase: UCRPA7_4671, UCRPA7_7264.
  Glycine => 5-Aminolevulinate. Succinyl-CoA + Glycine <=> 5-Aminolevulinate + CoA + CO2 (R00830, EC 2.3.1.37). Catalysed by 5-aminolevulinate synthase: UCRPA7_1659.
  6-(Hydroxymethyl)-7,8-dihydropterin => Dihydropteroate. 6-(Hydroxymethyl)-7,8-dihydropterin + 4-Aminobenzoate <=> Dihydropteroate + H2O (R03066, EC 2.5.1.15). Catalysed by 2-amino-4-hydroxy-6-hydroxymethyldihydropteridine diphosphokinase / dihydropteroate synthase: UCRPA7_1388.
  6-Hydroxymethyl-7,8-dihydropterin diphosphate => Dihydropteroate. 6-Hydroxymethyl-7,8-dihydropterin diphosphate + 4-Aminobenzoate <=> Diphosphate + Dihydropteroate (R03067, EC 2.5.1.15). Catalysed by 2-amino-4-hydroxy-6-hydroxymethyldihydropteridine diphosphokinase / dihydropteroate synthase: UCRPA7_1388.
  Dihydropteroate => Dihydrofolate. ATP + Dihydropteroate + L-Glutamate <=> ADP + Orthophosphate + Dihydrofolate (R02237, EC 6.3.2.12, 6.3.2.17). Catalysed by folylpolyglutamate synthase: UCRPA7_8481; dihydrofolate synthase: UCRPA7_3458.
  Dihydrofolate <=> Tetrahydrofolate. Tetrahydrofolate + NAD+ <=> Dihydrofolate + NADH + H+ (R00936, EC 1.5.1.3). Catalysed by dihydrofolate reductase: UCRPA7_30.
  Dihydrofolate <=> Tetrahydrofolate. Tetrahydrofolate + NADP+ <=> Dihydrofolate + NADPH + H+ (R00939, EC 1.5.1.3). Catalysed by dihydrofolate reductase: UCRPA7_30.
  2-Oxo-3-hydroxy-4-phosphobutanoate <=> O-Phospho-4-hydroxy-L-threonine. O-Phospho-4-hydroxy-L-threonine + 2-Oxoglutarate <=> 2-Oxo-3-hydroxy-4-phosphobutanoate + L-Glutamate (R05085, EC 2.6.1.52). Catalysed by phosphoserine aminotransferase: UCRPA7_7830.
  Pyridoxine phosphate => Pyridoxal phosphate. Pyridoxine phosphate + Oxygen <=> Hydrogen peroxide + Pyridoxal phosphate (R00278, EC 1.4.3.5). Catalysed by pyridoxamine 5'-phosphate oxidase: UCRPA7_7877, UCRPA7_7921.
  Dethiobiotin => Biotin. Dethiobiotin + Sulfur donor + 2 S-Adenosyl-L-methionine + 2 e- + 2 H+ <=> Biotin + 2 L-Methionine + 2 5'-Deoxyadenosine (R01078, EC 2.8.1.6). Catalysed by biotin synthase: UCRPA7_4543.
  3-Aminopropanal => beta-Alanine. 3-Aminopropanal + NAD+ + H2O <=> beta-Alanine + NADH + H+ (R00904, EC 1.2.1.3). Catalysed by aldehyde dehydrogenase (NAD+): UCRPA7_3121, UCRPA7_3838, UCRPA7_3851, UCRPA7_4257, UCRPA7_8036, UCRPA7_861, UCRPA7_8857.
  [Lipoyl-carrier protein E2]-N6-octanoyl-L-lysine => Enzyme N6-(dihydrolipoyl)lysine. [Lipoyl-carrier protein E2]-N6-octanoyl-L-lysine + [Fe-S] cluster scaffold protein carrying a [4Fe-4S]2+ cluster + 2 S-Adenosyl-L-methionine + 2 Reduced [2Fe-2S] ferredoxin + 8 H+ <=> Enzyme N6-(dihydrolipoyl)lysine + [Fe-S] cluster scaffold protein + 2 Hydrogen sulfide + 4 Fe2+ + 2 L-Methionine + 2 5'-Deoxyadenosine + 2 Oxidized [2Fe-2S] ferredoxin (R12423, EC 2.8.1.8). Catalysed by lipoyl synthase: UCRPA7_8574.
  L-Glutamate => gamma-L-Glutamyl-L-cysteine. ATP + L-Glutamate + L-Cysteine <=> ADP + Orthophosphate + gamma-L-Glutamyl-L-cysteine (R00894, EC 6.3.2.2). Catalysed by glutamate---cysteine ligase catalytic subunit: UCRPA7_933; glutamate---cysteine ligase regulatory subunit: UCRPA7_1792.
  D-Ribose 5-phosphate + D-Glyceraldehyde 3-phosphate + L-Glutamine => Pyridoxal phosphate. D-Ribose 5-phosphate + D-Glyceraldehyde 3-phosphate + L-Glutamine <=> Pyridoxal phosphate + L-Glutamate + 3 H2O + Orthophosphate (R10089, EC 4.3.3.6). Catalysed by pyridoxal 5'-phosphate synthase pdxS subunit: UCRPA7_3319; pyridoxal 5'-phosphate synthase pdxT subunit: UCRPA7_3318.
  7,8-Dihydroneopterin 3'-triphosphate => 7,8-Dihydroneopterin. 7,8-Dihydroneopterin 3'-triphosphate + 3 H2O <=> 7,8-Dihydroneopterin + 3 Orthophosphate (R04620, EC 3.1.3.1). Catalysed by alkaline phosphatase: UCRPA7_3867, UCRPA7_8801; alkaline phosphatase D: UCRPA7_3045.
  4-Amino-4-deoxychorismate => 4-Aminobenzoate. 4-Amino-4-deoxychorismate <=> 4-Aminobenzoate + Pyruvate (R05553, EC 4.1.3.38). Catalysed by 4-amino-4-deoxychorismate lyase: UCRPA7_1867, UCRPA7_1897.
  Phylloquinone => Phylloquinol. Phylloquinone + NADH + H+ <=> Phylloquinol + NAD+ (R03816, EC 1.6.5.2). Catalysed by NAD(P)H dehydrogenase (quinone): UCRPA7_5680.
  Heme => Heme O. Heme + H2O + trans,trans-Farnesyl diphosphate <=> Heme O + Diphosphate (R07411, EC 2.5.1.141). Catalysed by heme o synthase: UCRPA7_2146, UCRPA7_3498.
  Heme O => Heme A. Heme O + H2O + 2 Acceptor <=> Heme A + 2 Reduced acceptor (R07412, EC 1.17.99.9). Catalysed by heme a synthase: UCRPA7_4609.
  GTP => 7,8-Dihydroneopterin 3'-triphosphate. GTP + H2O <=> 7,8-Dihydroneopterin 3'-triphosphate + Formate (R00424, EC 3.5.4.16). Catalysed by GTP cyclohydrolase IA: UCRPA7_4317.
  4-Methyl-5-(2-phosphooxyethyl)thiazole + 4-Amino-5-hydroxymethyl-2-methylpyrimidine diphosphate => Thiamin monophosphate. 4-Amino-5-hydroxymethyl-2-methylpyrimidine diphosphate + 4-Methyl-5-(2-phosphooxyethyl)thiazole <=> Diphosphate + Thiamin monophosphate (R03223, EC 2.5.1.3). Catalysed by thiamine-phosphate diphosphorylase / hydroxyethylthiazole kinase: UCRPA7_1662.
  Menaquinone => Menaquinol. Menaquinone + H+ + NADH <=> Menaquinol + NAD+ (R02964, EC 1.6.5.2). Catalysed by NAD(P)H dehydrogenase (quinone): UCRPA7_5680.
  NAD+ => NADP+. ATP + NAD+ <=> ADP + NADP+ (R00104, EC 2.7.1.23). Catalysed by NAD+ kinase: UCRPA7_3099, UCRPA7_7567.
  6-Hydroxymethyl-7,8-dihydropterin diphosphate => N-[(7,8-Dihydropterin-6-yl)methyl]-4-(beta-D-ribofuranosyl)aniline 5'-phosphate. 6-Hydroxymethyl-7,8-dihydropterin diphosphate + 4-(beta-D-Ribofuranosyl)aniline 5'-phosphate <=> N-[(7,8-Dihydropterin-6-yl)methyl]-4-(beta-D-ribofuranosyl)aniline 5'-phosphate + Diphosphate (R10339, EC 2.5.1.105). Catalysed by 7,8-dihydropterin-6-yl-methyl-4-(beta-D-ribofuranosyl)aminobenzene 5'-phosphate synthase: UCRPA7_3213, UCRPA7_8510.
  Dihydrofolate <=> Folate. Dihydrofolate + NAD+ <=> Folate + NADH + H+ (R02235, EC 1.5.1.3). Catalysed by dihydrofolate reductase: UCRPA7_30.
  Folate => Tetrahydrofolate. Tetrahydrofolate + 2 NAD+ <=> Folate + 2 NADH + 2 H+ (R00937, EC 1.5.1.3). Catalysed by dihydrofolate reductase: UCRPA7_30.
  Tetrahydrofolate <=> THF-L-glutamate. ATP + Tetrahydrofolate + L-Glutamate <=> ADP + Orthophosphate + THF-L-glutamate (R00942, EC 6.3.2.17). Catalysed by folylpolyglutamate synthase: UCRPA7_8481.
  Folate => Tetrahydrofolate. Tetrahydrofolate + 2 NADP+ <=> Folate + 2 NADPH + 2 H+ (R00940, EC 1.5.1.3). Catalysed by dihydrofolate reductase: UCRPA7_30.
  Dihydrofolate <=> Folate. Dihydrofolate + NADP+ <=> Folate + NADPH + H+ (R02236, EC 1.5.1.3). Catalysed by dihydrofolate reductase: UCRPA7_30.
  Thiamine => 5-(2-Hydroxyethyl)-4-methylthiazole + 4-Amino-5-hydroxymethyl-2-methylpyrimidine. Thiamine + H2O <=> 4-Amino-5-hydroxymethyl-2-methylpyrimidine + 5-(2-Hydroxyethyl)-4-methylthiazole + H+ (R02133, EC 3.5.99.2). Catalysed by hydroxymethylpyrimidine/phosphomethylpyrimidine kinase / thiaminase: UCRPA7_3860.
  4-Amino-5-hydroxymethyl-2-methylpyrimidine => 4-Amino-2-methyl-5-(phosphooxymethyl)pyrimidine. ATP + 4-Amino-5-hydroxymethyl-2-methylpyrimidine <=> ADP + 4-Amino-2-methyl-5-(phosphooxymethyl)pyrimidine (R03471, EC 2.7.1.49). Catalysed by hydroxymethylpyrimidine/phosphomethylpyrimidine kinase / thiaminase: UCRPA7_3860.
  5-(2-Hydroxyethyl)-4-methylthiazole => 4-Methyl-5-(2-phosphooxyethyl)thiazole. ATP + 5-(2-Hydroxyethyl)-4-methylthiazole <=> ADP + 4-Methyl-5-(2-phosphooxyethyl)thiazole (R04448, EC 2.7.1.50). Catalysed by thiamine-phosphate diphosphorylase / hydroxyethylthiazole kinase: UCRPA7_1662.
  Enzyme N6-(dihydrolipoyl)lysine <=> Enzyme N6-(lipoyl)lysine. Enzyme N6-(dihydrolipoyl)lysine + NAD+ <=> Enzyme N6-(lipoyl)lysine + NADH + H+ (R07618, EC 1.8.1.4). Catalysed by dihydrolipoyl dehydrogenase: UCRPA7_1946.
  Pyridoxal <=> Pyridoxal phosphate. ATP + Pyridoxal <=> ADP + Pyridoxal phosphate (R00174, EC 2.7.1.35). Catalysed by pyridoxine kinase: UCRPA7_7708.
  L-Methionine => S-Adenosyl-L-methionine. Orthophosphate + Diphosphate + S-Adenosyl-L-methionine <=> ATP + L-Methionine + H2O (R00177, EC 2.5.1.6). Catalysed by S-adenosylmethionine synthetase: UCRPA7_1079.
  Nicotinate => Nicotinate D-ribonucleotide. Nicotinate D-ribonucleotide + Diphosphate + ADP + Orthophosphate <=> Nicotinate + 5-Phospho-alpha-D-ribose 1-diphosphate + ATP + H2O + H+ (R01724, EC 6.3.4.21). Catalysed by nicotinate phosphoribosyltransferase: UCRPA7_3739.
  Pyridoxine <=> Pyridoxine phosphate. ATP + Pyridoxine <=> ADP + Pyridoxine phosphate (R01909, EC 2.7.1.35). Catalysed by pyridoxine kinase: UCRPA7_7708.
  3-(4-Hydroxyphenyl)pyruvate => Homogentisate. 3-(4-Hydroxyphenyl)pyruvate + Oxygen <=> Homogentisate + CO2 (R02521, EC 1.13.11.27). Catalysed by 4-hydroxyphenylpyruvate dioxygenase: UCRPA7_4423.
  L-Cysteine => [Enzyme]-S-sulfanylcysteine. [Enzyme]-cysteine + L-Cysteine <=> [Enzyme]-S-sulfanylcysteine + L-Alanine (R07460, EC 2.8.1.7). Catalysed by cysteine desulfurase: UCRPA7_1816.
  Octanoic acid => [Lipoyl-carrier protein E2]-N6-octanoyl-L-lysine. ATP + Octanoic acid + Lipoyl-carrier protein E2 <=> [Lipoyl-carrier protein E2]-N6-octanoyl-L-lysine + AMP + Diphosphate (R12429, EC 6.3.1.20). Catalysed by lipoate---protein ligase: UCRPA7_8187.
  7,8-Dihydrobiopterin => Tetrahydrobiopterin. Tetrahydrobiopterin + NADP+ <=> 7,8-Dihydrobiopterin + NADPH + H+ (R11765, EC 1.5.1.3). Catalysed by dihydrofolate reductase: UCRPA7_30.
  THF-polyglutamate <=> THF-polyglutamate. ATP + THF-polyglutamate(n) + L-Glutamate <=> ADP + Orthophosphate + THF-polyglutamate(n+1) (R04241, EC 6.3.2.17). Catalysed by folylpolyglutamate synthase: UCRPA7_8481.

This pathway is Biosynthesis of cofactors - Phaeoacremonium minimum.
KEGG pathway tmn01240
Class: Pathway map

## Modules complete in this genome
  Adenine ribonucleotide biosynthesis, IMP => ADP,ATP (M00049)
  Pyrimidine ribonucleotide biosynthesis, UMP => UDP/UTP,CDP/CTP (M00052)
  C1-unit interconversion, eukaryotes (M00141)
  Lipoic acid biosynthesis, eukaryotes, octanoyl-ACP => dihydrolipoyl-H (M00882)
  Molybdenum cofactor biosynthesis, GTP => molybdenum cofactor (M00880)
  NAD biosynthesis, tryptophan => quinolinate => NAD (M00912)
  Pyridoxal phosphate biosynthesis, R5P + glyceraldehyde-3P + glutamine => pyridoxal-P (M00916)
  Thiamine biosynthesis, pyridoxal-5P => TMP/thiamine/TPP (M00898)
